One subsystem of AGORA2 Bacteroides vulgatus ERR1022358, a genome-scale metabolic model of Bacteroides vulgatus ERR1022358, version 2.01: 114 reactions and 13 genes.

1. 1-tetradecanoyl-sn-glycerol 3-phosphate O-acyltransferase (n-C12:0), EC 2.3.1.51
   1-acyl-sn-glycerol 3-phosphate(2-) + Dodecanoyl-ACP (n-C12:0ACP) => acyl carrier protein + 1,2-didodecanoyl-sn-glycerol 3-phosphate  (cytosol)
   Genes: ERR1022358.contigs.RAST.CDS.2355

2. 2-methylbutanoyl-CoA[acyl-carrier-protein] transferase, EC 2.3.1.180
   2-methylbutanoyl-CoA(4-) + acyl carrier protein <=> 2-methylbutanoyl-ACP,2-methylbutyryl-ACP + CoA  (cytosol)
   Genes: ERR1022358.contigs.RAST.CDS.1330

3. 14-methyl-hexa-decanoyl-ACP[acyl-carrier-protein] transferase, EC 2.3.1.180
   14-methyl-hexa-decanoyl-ACP + CoA <=> acyl carrier protein + fa12coa,Anteiso-C17:0 CoA Anteisoheptadecanoyl-CoA  (cytosol)
   Genes: ERR1022358.contigs.RAST.CDS.1330

4. 12-methyl-tetra-decanoyl-ACP[acyl-carrier-protein] transferase, EC 2.3.1.180
   12-methyl-tetra-decanoyl-ACP + CoA <=> acyl carrier protein + fa4coa,Anteiso-C15:0 CoA Anteisopentadecanoyl-CoA  (cytosol)
   Genes: ERR1022358.contigs.RAST.CDS.1330

5. 2-methylpropionyl-CoA[acyl-carrier-protein] transferase, EC 2.3.1.180
   acyl carrier protein + isobutyryl-CoA(4-) <=> 2-methylpropionyl-ACP,isobutyryl-ACP + CoA  (cytosol)
   Genes: ERR1022358.contigs.RAST.CDS.1330

6. 14-methyl-pentadecanoyl-ACP[acyl-carrier-protein] transferase, EC 2.3.1.180
   14-methyl-pentadecanoyl-ACP + CoA <=> acyl carrier protein + fa6coa,Iso-C16:0 CoA Isohexadecanoyl-CoA  (cytosol)
   Genes: ERR1022358.contigs.RAST.CDS.1330

7. 15-methyl-hexa-decanoyl-ACP[acyl-carrier-protein] transferase, EC 2.3.1.180
   15-methyl-hexa-decanoyl-ACP + CoA <=> acyl carrier protein + fa11coa, Iso-C17:0 CoA Isoheptadecanoyl-CoA  (cytosol)
   Genes: ERR1022358.contigs.RAST.CDS.1330

8. 13-methyl-tetra-decanoyl-ACP[acyl-carrier-protein] transferase, EC 2.3.1.180
   13-methyl-tetra-decanoyl-ACP + CoA <=> acyl carrier protein + fa3coa,Iso-C15:0 CoA Isopentadecanoyl-CoA  (cytosol)
   Genes: ERR1022358.contigs.RAST.CDS.1330

9. 12-methyl-tridecanoyl-ACP[acyl-carrier-protein] transferase, EC 2.3.1.180
   12-methyl-tridecanoyl-ACP + CoA <=> acyl carrier protein + fa1coa,Iso-C14:0 CoA Isotetradecanoyl-CoA  (cytosol)
   Genes: ERR1022358.contigs.RAST.CDS.1330

10. 3-methylbutanoyl-CoA[acyl-carrier-protein] transferase, EC 2.3.1.180
   acyl carrier protein + Isovaleryl-CoA <=> 3-methylbutanoyl-ACP,isovaleryl-ACP + CoA  (cytosol)
   Genes: ERR1022358.contigs.RAST.CDS.1330

11. hexadecanoyl-ACP[acyl-carrier-protein] transferase, EC 2.3.1.180
   CoA + Palmitoyl-ACP (n-C16:0ACP) <=> acyl carrier protein + Palmitoyl-CoA (n-C16:0CoA)  (cytosol)
   Genes: ERR1022358.contigs.RAST.CDS.1330

12. stearyl-ACP[acyl-carrier-protein] transferase, EC 2.3.1.180
   CoA + Octadecanoyl-ACP (n-C18:0ACP) <=> acyl carrier protein + Stearoyl-CoA (n-C18:0CoA)  (cytosol)
   Genes: ERR1022358.contigs.RAST.CDS.1330

13. tetradecanoyl-ACP[acyl-carrier-protein] transferase, EC 2.3.1.180
   CoA + Myristoyl-ACP (n-C14:0ACP) <=> acyl carrier protein + Tetradecanoyl-CoA (n-C14:0CoA)  (cytosol)
   Genes: ERR1022358.contigs.RAST.CDS.1330

14. myristoyl-1-acylglycerol-3-phosphate O-acyltransferase, EC 2.3.1.51
   1-tetradecanoyl-sn-glycerol 3-phosphate + Tetradecanoyl-CoA (n-C14:0CoA) => CoA + 1,2-ditetradecanoyl-sn-glycerol 3-phosphate  (cytosol)
   Genes: ERR1022358.contigs.RAST.CDS.2355

15. CDP-diacylglycerol synthetase (n-C14:0), EC 2.7.7.41
   CTP + H+ + 1,2-ditetradecanoyl-sn-glycerol 3-phosphate => CDP-1,2-ditetradecanoylglycerol + Diphosphate  (cytosol)
   Genes: ERR1022358.contigs.RAST.CDS.2617

16. Phosphatidylserine syntase (n-C14:0), EC 2.7.8.8
   CDP-1,2-ditetradecanoylglycerol + L-serine => CMP + H+ + phosphatidylserine (ditetradecanoyl, n-C14:0)  (cytosol)
   Genes: ERR1022358.contigs.RAST.CDS.2654

17. Phosphatidylserine decarboxylase (n-C14:0), EC 4.1.1.65
   H+ + phosphatidylserine (ditetradecanoyl, n-C14:0) => CO2 + phosphatidylethanolamine (ditetradecanoyl, n-C14:0)  (cytosol)
   Genes: ERR1022358.contigs.RAST.CDS.2653

18. stearoyl-1-acylglycerol-3-phosphate O-acyltransferase, EC 2.3.1.51
   1-octadecanoyl-sn-glycerol 3-phosphate + Stearoyl-CoA (n-C18:0CoA) => CoA + 1,2-dioctadecanoyl-sn-glycerol 3-phosphate  (cytosol)
   Genes: ERR1022358.contigs.RAST.CDS.2355

19. CDP-diacylglycerol synthetase (n-C18:0), EC 2.7.7.41
   CTP + H+ + 1,2-dioctadecanoyl-sn-glycerol 3-phosphate => CDP-1,2-dioctadecanoylglycerol + Diphosphate  (cytosol)
   Genes: ERR1022358.contigs.RAST.CDS.2617

20. Phosphatidylglycerol synthase (n-C18:0), EC 2.7.8.5
   CDP-1,2-dioctadecanoylglycerol + Glycerol 3-phosphate => CMP + H+ + Phosphatidylglycerophosphate (dioctadecanoyl, n-C18:0)  (cytosol)

21. phosphatidylglycerol phosphate phosphatase (n-C18:0), EC 3.1.3.27
   H2O + Phosphatidylglycerophosphate (dioctadecanoyl, n-C18:0) => Phosphatidylglycerol (dioctadecanoyl, n-C18:0) + phosphate  (cytosol)
   Genes: ERR1022358.contigs.RAST.CDS.3236

22. stearoyl-cardiolipin synthase, EC 2.7.8.-
   2 Phosphatidylglycerol (dioctadecanoyl, n-C18:0) <=> cardiolipin (tetraoctadecanoyl, n-C18:0) + Glycerol  (cytosol)
   Genes: ERR1022358.contigs.RAST.CDS.2634 or ERR1022358.contigs.RAST.CDS.4125

23. myristoyl-cardiolipin synthase, EC 2.7.8.-
   2 Phosphatidylglycerol (ditetradecanoyl, n-C14:0) <=> cardiolipin (tetratetradecanoyl, n-C14:0) + Glycerol  (cytosol)
   Genes: ERR1022358.contigs.RAST.CDS.4125 or ERR1022358.contigs.RAST.CDS.2634

24. palmitoyl-cardiolipin synthase, EC 2.7.8.-
   2 Phosphatidylglycerol (dihexadecanoyl, n-C16:0) <=> cardiolipin (tetrahexadecanoyl, n-C16:0) + Glycerol  (cytosol)
   Genes: ERR1022358.contigs.RAST.CDS.4125 or ERR1022358.contigs.RAST.CDS.2634

25. anteisopentadecanoyl-cardiolipin synthase, EC 2.7.8.-
   2 Phosphatidylglycerol (12-methyl-tetradecanoyl, anteiso-C15) <=> cardiolipin (12-methyl-tetradecanoyl, anteiso-C15) + Glycerol  (cytosol)
   Genes: ERR1022358.contigs.RAST.CDS.4125 or ERR1022358.contigs.RAST.CDS.2634

26. anteisoheptadecanoyl-cardiolipin synthase, EC 2.7.8.-
   2 Phosphatidylglycerol (14-methyl-hexadecanoyl, anteiso-C17) <=> cardiolipin (14-methyl-hexadecanoyl, anteiso-C17) + Glycerol  (cytosol)
   Genes: ERR1022358.contigs.RAST.CDS.2634 or ERR1022358.contigs.RAST.CDS.4125

27. isotetradecanoyl-cardiolipin synthase, EC 2.7.8.-
   2 Phosphatidylglycerol (12-methyltridecanoyl, iso-C14) <=> cardiolipin (12-methyl-tridecanoyl, iso-C14) + Glycerol  (cytosol)
   Genes: ERR1022358.contigs.RAST.CDS.4125 or ERR1022358.contigs.RAST.CDS.2634

28. isopentadecanoyl-cardiolipin synthase, EC 2.7.8.-
   2 Phosphatidylglycerol (13-methyltetradecanoyl, iso-C15) <=> cardiolipin (13-methyl-tetradecanoyl, iso-C15) + Glycerol  (cytosol)
   Genes: ERR1022358.contigs.RAST.CDS.2634 or ERR1022358.contigs.RAST.CDS.4125

29. isohexadecanoyl-cardiolipin synthase, EC 2.7.8.-
   2 Phosphatidylglycerol (14-methylpentadecanoyl, iso-C16) <=> cardiolipin (14-methyl-pentadecanoyl, iso-C16) + Glycerol  (cytosol)
   Genes: ERR1022358.contigs.RAST.CDS.2634 or ERR1022358.contigs.RAST.CDS.4125

30. isoheptadecanoyl-cardiolipin synthase, EC 2.7.8.-
   2 Phosphatidylglycerol (15-methyl-hexadecanoyl, iso-C17) <=> cardiolipin (15-methyl-hexadecanoyl, iso-C17) + Glycerol  (cytosol)
   Genes: ERR1022358.contigs.RAST.CDS.2634 or ERR1022358.contigs.RAST.CDS.4125

31. Phosphatidylserine syntase (n-C18:0), EC 2.7.8.8
   CDP-1,2-dioctadecanoylglycerol + L-serine => CMP + H+ + phosphatidylserine (dioctadecanoyl, n-C18:0)  (cytosol)
   Genes: ERR1022358.contigs.RAST.CDS.2654

32. Phosphatidylserine decarboxylase (n-C18:0), EC 4.1.1.65
   H+ + phosphatidylserine (dioctadecanoyl, n-C18:0) => CO2 + phosphatidylethanolamine (dioctadecanoyl, n-C18:0)  (cytosol)
   Genes: ERR1022358.contigs.RAST.CDS.2653

33. palmitoyl-1-acylglycerol-3-phosphate O-acyltransferase, EC 2.3.1.51
   1-hexadecanoyl-sn-glycerol 3-phosphate + Palmitoyl-CoA (n-C16:0CoA) => CoA + 1,2-dihexadecanoyl-sn-glycerol 3-phosphate  (cytosol)
   Genes: ERR1022358.contigs.RAST.CDS.2355

34. CDP-diacylglycerol synthetase (n-C16:0), EC 2.7.7.41
   CTP + H+ + 1,2-dihexadecanoyl-sn-glycerol 3-phosphate => CDP-1,2-dihexadecanoylglycerol + Diphosphate  (cytosol)
   Genes: ERR1022358.contigs.RAST.CDS.2617

35. Phosphatidylserine syntase (n-C16:0), EC 2.7.8.8
   CDP-1,2-dihexadecanoylglycerol + L-serine => CMP + H+ + phosphatidylserine (dihexadecanoyl, n-C16:0)  (cytosol)
   Genes: ERR1022358.contigs.RAST.CDS.2654

36. Phosphatidylserine decarboxylase (n-C16:0), EC 4.1.1.65
   H+ + phosphatidylserine (dihexadecanoyl, n-C16:0) => CO2 + phosphatidylethanolamine (dihexadecanoyl, n-C16:0)  (cytosol)
   Genes: ERR1022358.contigs.RAST.CDS.2653

37. isotetradecanoyl-1-acylglycerol-3-phosphate O-acyltransferase, EC 2.3.1.51
   1-isotetradecanoyl-sn-glycerol 3-phosphate (12-methyl-tridecanoyl, iso-C14) + fa1coa,Iso-C14:0 CoA Isotetradecanoyl-CoA => CoA + H+ + 1,2-diisotetradecanoyl-sn-glycerol 3-phosphate (12-methyl-tridecanoyl, iso-C14)  (cytosol)
   Genes: ERR1022358.contigs.RAST.CDS.2355

38. isotetradecanoyl-phosphatidate cytidylyltransferase, EC 2.7.7.41
   CTP + H+ + 1,2-diisotetradecanoyl-sn-glycerol 3-phosphate (12-methyl-tridecanoyl, iso-C14) => CDP-1,2-diisotetradecanoylglycerol (12-methyl-tridecanoyl, iso-C14) + Diphosphate  (cytosol)
   Genes: ERR1022358.contigs.RAST.CDS.2617

39. isotetradecanoyl-CDPdiacylglycerol-serine O-phosphatidyltransferase, EC 2.7.8.8
   CDP-1,2-diisotetradecanoylglycerol (12-methyl-tridecanoyl, iso-C14) + L-serine => CMP + H+ + Phosphatidylserine (12-methyl-tridecanoyl, iso-C14)  (cytosol)
   Genes: ERR1022358.contigs.RAST.CDS.2654

40. isotetradecanoyl-phosphatidylserine decarboxylase, EC 4.1.1.65
   H+ + Phosphatidylserine (12-methyl-tridecanoyl, iso-C14) => CO2 + Phosphatidylethanolamine (12-methyl-tridecanoyl, iso-C14)  (cytosol)
   Genes: ERR1022358.contigs.RAST.CDS.2653

41. isopentadecanoyl-1-acylglycerol-3-phosphate O-acyltransferase, EC 2.3.1.51
   1-isopentadecanoyl-sn-glycerol 3-phosphate (13-methyl-tetradecanoyl, iso-C15) + fa3coa,Iso-C15:0 CoA Isopentadecanoyl-CoA => CoA + H+ + 1,2-diisopentadecanoyl-sn-glycerol 3-phosphate (13-methyl-tetradecanoyl, iso-C15)  (cytosol)
   Genes: ERR1022358.contigs.RAST.CDS.2355

42. isopentadecanoyl-phosphatidate cytidylyltransferase, EC 2.7.7.41
   CTP + H+ + 1,2-diisopentadecanoyl-sn-glycerol 3-phosphate (13-methyl-tetradecanoyl, iso-C15) => CDP-1,2-diisopentadecanoylglycerol (13-methyl-tetradecanoyl, iso-C15) + Diphosphate  (cytosol)
   Genes: ERR1022358.contigs.RAST.CDS.2617

43. isopentadecanoyl-CDPdiacylglycerol-serine O-phosphatidyltransferase, EC 2.7.8.8
   CDP-1,2-diisopentadecanoylglycerol (13-methyl-tetradecanoyl, iso-C15) + L-serine => CMP + H+ + Phosphatidylserine (13-methyl-tetradecanoyl, iso-C15)  (cytosol)
   Genes: ERR1022358.contigs.RAST.CDS.2654

44. isopentadecanoyl-phosphatidylserine decarboxylase, EC 4.1.1.65
   H+ + Phosphatidylserine (13-methyl-tetradecanoyl, iso-C15) => CO2 + Phosphatidylethanolamine (13-methyl-tetradecanoyl, iso-C15)  (cytosol)
   Genes: ERR1022358.contigs.RAST.CDS.2653

45. isoheptadecanoyl-1-acylglycerol-3-phosphate O-acyltransferase, EC 2.3.1.51
   1-isoheptadecanoyl-sn-glycerol 3-phosphate (15-methyl-hexadecanoyl, iso-C17) + fa11coa, Iso-C17:0 CoA Isoheptadecanoyl-CoA => CoA + 1,2-diisoheptadecanoyl-sn-glycerol 3-phosphate (15-methyl-hexadecanoyl, iso-C17)  (cytosol)
   Genes: ERR1022358.contigs.RAST.CDS.2355

46. isoheptadecanoyl-phosphatidate cytidylyltransferase, EC 2.7.7.41
   CTP + H+ + 1,2-diisoheptadecanoyl-sn-glycerol 3-phosphate (15-methyl-hexadecanoyl, iso-C17) => CDP-1,2-diisoheptadecanoylglycerol (15-methyl-hexadecanoyl, iso-C17) + Diphosphate  (cytosol)
   Genes: ERR1022358.contigs.RAST.CDS.2617

47. isoheptadecanoyl-CDPdiacylglycerolsn-glycerol-3-phosphate 3-phosphatidyltransferase, EC 2.7.8.5
   CDP-1,2-diisoheptadecanoylglycerol (15-methyl-hexadecanoyl, iso-C17) + Glycerol 3-phosphate => CMP + H+ + Phosphatidylglycerophosphate (15-methyl-hexadecanoyl, iso-C17)  (cytosol)

48. isoheptadecanoyl-Phosphatidylglycerophosphate phosphohydrolase, EC 3.1.3.27
   H2O + Phosphatidylglycerophosphate (15-methyl-hexadecanoyl, iso-C17) => Phosphatidylglycerol (15-methyl-hexadecanoyl, iso-C17) + phosphate  (cytosol)
   Genes: ERR1022358.contigs.RAST.CDS.3236

49. isoheptadecanoyl-CDPdiacylglycerol-serine O-phosphatidyltransferase, EC 2.7.8.8
   CDP-1,2-diisoheptadecanoylglycerol (15-methyl-hexadecanoyl, iso-C17) + L-serine => CMP + H+ + Phosphatidylserine (15-methyl-hexadecanoyl, iso-C17)  (cytosol)
   Genes: ERR1022358.contigs.RAST.CDS.2654

50. isoheptadecanoyl-phosphatidylserine decarboxylase, EC 4.1.1.65
   H+ + Phosphatidylserine (15-methyl-hexadecanoyl, iso-C17) => CO2 + Phosphatidylethanolamine (15-methyl-hexadecanoyl, iso-C17)  (cytosol)
   Genes: ERR1022358.contigs.RAST.CDS.2653

51. isoheptadecanoyl-glycerol-3-phosphate O-acyltransferase, EC 2.3.1.15
   Glycerol 3-phosphate + fa11coa, Iso-C17:0 CoA Isoheptadecanoyl-CoA => 1-isoheptadecanoyl-sn-glycerol 3-phosphate (15-methyl-hexadecanoyl, iso-C17) + CoA  (cytosol)

52. isohexadecanoyl-1-acylglycerol-3-phosphate O-acyltransferase, EC 2.3.1.51
   1-isohexadecanoyl-sn-glycerol 3-phosphate (14-methyl-pentadecanoyl, iso-C16) + fa6coa,Iso-C16:0 CoA Isohexadecanoyl-CoA => CoA + H+ + 1,2-diisohexadecanoyl-sn-glycerol 3-phosphate (14-methyl-pentadecanoyl, iso-C16)  (cytosol)
   Genes: ERR1022358.contigs.RAST.CDS.2355

53. isohexadecanoyl-phosphatidate cytidylyltransferase, EC 2.7.7.41
   CTP + H+ + 1,2-diisohexadecanoyl-sn-glycerol 3-phosphate (14-methyl-pentadecanoyl, iso-C16) => CDP-1,2-diisohexadecanoylglycerol (14-methyl-pentadecanoyl, iso-C16) + Diphosphate  (cytosol)
   Genes: ERR1022358.contigs.RAST.CDS.2617

54. isohexadecanoyl-CDPdiacylglycerol-serine O-phosphatidyltransferase, EC 2.7.8.8
   CDP-1,2-diisohexadecanoylglycerol (14-methyl-pentadecanoyl, iso-C16) + L-serine => CMP + H+ + Phosphatidylserine (14-methyl-pentadecanoyl, iso-C16)  (cytosol)
   Genes: ERR1022358.contigs.RAST.CDS.2654

55. isohexadecanoyl-phosphatidylserine decarboxylase, EC 4.1.1.65
   H+ + Phosphatidylserine (14-methyl-pentadecanoyl, iso-C16) => CO2 + Phosphatidylethanolamine (14-methyl-pentadecanoyl, iso-C16)  (cytosol)
   Genes: ERR1022358.contigs.RAST.CDS.2653

56. anteisopentadecanoyl-1-acylglycerol-3-phosphate O-acyltransferase, EC 2.3.1.51
   1-anteisopentadecanoyl-sn-glycerol 3-phosphate (12-methyl-tetradecanoyl, anteiso-C15) + fa4coa,Anteiso-C15:0 CoA Anteisopentadecanoyl-CoA => CoA + H+ + 1,2-dianteisopentadecanoyl-sn-glycerol 3-phosphate (12-methyl-tetradecanoyl, anteiso-C15)  (cytosol)
   Genes: ERR1022358.contigs.RAST.CDS.2355

57. anteisopentadecanoyl-phosphatidate cytidylyltransferase, EC 2.7.7.41
   CTP + H+ + 1,2-dianteisopentadecanoyl-sn-glycerol 3-phosphate (12-methyl-tetradecanoyl, anteiso-C15) => CDP-1,2-dianteisopentadecanoylglycerol (12-methyl-tetradecanoyl, anteiso-C15) + Diphosphate  (cytosol)
   Genes: ERR1022358.contigs.RAST.CDS.2617

58. anteisopentadecanoyl-CDPdiacylglycerol-serine O-phosphatidyltransferase, EC 2.7.8.8
   CDP-1,2-dianteisopentadecanoylglycerol (12-methyl-tetradecanoyl, anteiso-C15) + L-serine => CMP + H+ + Phosphatidylserine (12-methyl-tetradecanoyl, anteiso-C15)  (cytosol)
   Genes: ERR1022358.contigs.RAST.CDS.2654

59. anteisopentadecanoyl-phosphatidylserine decarboxylase, EC 4.1.1.65
   H+ + Phosphatidylserine (12-methyl-tetradecanoyl, anteiso-C15) => CO2 + Phosphatidylethanolamine (12-methyl-tetradecanoyl, anteiso-C15)  (cytosol)
   Genes: ERR1022358.contigs.RAST.CDS.2653

60. anteisoheptadecanoyl-1-acylglycerol-3-phosphate O-acyltransferase, EC 2.3.1.51
   1-anteisoheptadecanoyl-sn-glycerol 3-phosphate (14-methyl-hexadecanoyl, anteiso-C17) + fa12coa,Anteiso-C17:0 CoA Anteisoheptadecanoyl-CoA => CoA + 1,2-dianteisoheptadecanoyl-sn-glycerol 3-phosphate (14-methyl-hexadecanoyl, anteiso-C17)  (cytosol)
   Genes: ERR1022358.contigs.RAST.CDS.2355

61. anteisoheptadecanoyl-phosphatidate cytidylyltransferase, EC 2.7.7.41
   CTP + H+ + 1,2-dianteisoheptadecanoyl-sn-glycerol 3-phosphate (14-methyl-hexadecanoyl, anteiso-C17) => CDP-1,2-dianteisoheptadecanoylglycerol (14-methyl-hexadecanoyl, anteiso-C17) + Diphosphate  (cytosol)
   Genes: ERR1022358.contigs.RAST.CDS.2617

62. anteisoheptadecanoyl-CDPdiacylglycerolsn-glycerol-3-phosphate 3-phosphatidyltransferase, EC 2.7.8.5
   CDP-1,2-dianteisoheptadecanoylglycerol (14-methyl-hexadecanoyl, anteiso-C17) + Glycerol 3-phosphate => CMP + H+ + Phosphatidylglycerophosphate (14-methyl-hexadecanoyl, anteiso-C17)  (cytosol)

63. anteisoheptadecanoyl-Phosphatidylglycerophosphate phosphohydrolase, EC 3.1.3.27
   H2O + Phosphatidylglycerophosphate (14-methyl-hexadecanoyl, anteiso-C17) => Phosphatidylglycerol (14-methyl-hexadecanoyl, anteiso-C17) + phosphate  (cytosol)
   Genes: ERR1022358.contigs.RAST.CDS.3236

64. anteisoheptadecanoyl-CDPdiacylglycerol-serine O-phosphatidyltransferase, EC 2.7.8.8
   CDP-1,2-dianteisoheptadecanoylglycerol (14-methyl-hexadecanoyl, anteiso-C17) + L-serine => CMP + H+ + Phosphatidylserine (14-methyl-hexadecanoyl, anteiso-C17)  (cytosol)
   Genes: ERR1022358.contigs.RAST.CDS.2654

65. anteisoheptadecanoyl-phosphatidylserine decarboxylase, EC 4.1.1.65
   H+ + Phosphatidylserine (14-methyl-hexadecanoyl, anteiso-C17) => CO2 + Phosphatidylethanolamine (14-methyl-hexadecanoyl, anteiso-C17)  (cytosol)
   Genes: ERR1022358.contigs.RAST.CDS.2653

66. anteisoheptadecanoyl-glycerol-3-phosphate O-acyltransferase, EC 2.3.1.15
   fa12coa,Anteiso-C17:0 CoA Anteisoheptadecanoyl-CoA + Glycerol 3-phosphate => 1-anteisoheptadecanoyl-sn-glycerol 3-phosphate (14-methyl-hexadecanoyl, anteiso-C17) + CoA  (cytosol)

67. CDP-diacylglycerol synthetase (n-C12:0), EC 2.7.7.41
   CTP + H+ + 1,2-didodecanoyl-sn-glycerol 3-phosphate => CDP-1,2-didodecanoylglycerol + Diphosphate  (cytosol)
   Genes: ERR1022358.contigs.RAST.CDS.2617

68. Phosphatidylserine syntase (n-C12:0), EC 2.7.8.8
   CDP-1,2-didodecanoylglycerol + L-serine => CMP + H+ + phosphatidylserine (didodecanoyl, n-C12:0)  (cytosol)
   Genes: ERR1022358.contigs.RAST.CDS.2654

69. Phosphatidylserine decarboxylase (n-C12:0), EC 4.1.1.65
   H+ + phosphatidylserine (didodecanoyl, n-C12:0) => CO2 + phosphatidylethanolamine (didodecanoyl, n-C12:0)  (cytosol)
   Genes: ERR1022358.contigs.RAST.CDS.2653

70. 1-tetradecanoyl-sn-glycerol 3-phosphate O-acyltransferase (n-C14:0), EC 2.3.1.51
   1-tetradecanoyl-sn-glycerol 3-phosphate + Myristoyl-ACP (n-C14:0ACP) => acyl carrier protein + 1,2-ditetradecanoyl-sn-glycerol 3-phosphate  (cytosol)
   Genes: ERR1022358.contigs.RAST.CDS.2355

71. 1-tetradec-7-enoyl-sn-glycerol 3-phosphate O-acyltransferase (n-C14:1), EC 2.3.1.51
   1-tetradec-7-enoyl-sn-glycerol 3-phosphate + cis-tetradec-7-enoyl-[acyl-carrier protein] (n-C14:1) => acyl carrier protein + 1,2-ditetradec-7-enoyl-sn-glycerol 3-phosphate  (cytosol)
   Genes: ERR1022358.contigs.RAST.CDS.2355

72. CDP-diacylglycerol synthetase (n-C14:1), EC 2.7.7.41
   CTP + H+ + 1,2-ditetradec-7-enoyl-sn-glycerol 3-phosphate => CDP-1,2-ditetradec-7-enoylglycerol + Diphosphate  (cytosol)
   Genes: ERR1022358.contigs.RAST.CDS.2617

73. Phosphatidylserine syntase (n-C14:1), EC 2.7.8.8
   CDP-1,2-ditetradec-7-enoylglycerol + L-serine => CMP + H+ + phosphatidylserine (ditetradec-7-enoyl, n-C14:1)  (cytosol)
   Genes: ERR1022358.contigs.RAST.CDS.2654

74. Phosphatidylserine decarboxylase (n-C14:1), EC 4.1.1.65
   H+ + phosphatidylserine (ditetradec-7-enoyl, n-C14:1) => CO2 + phosphatidylethanolamine (ditetradec-7-enoyl, n-C14:1)  (cytosol)
   Genes: ERR1022358.contigs.RAST.CDS.2653

75. 1-hexadecanoyl-sn-glycerol 3-phosphate O-acyltransferase (n-C16:0), EC 2.3.1.51
   1-hexadecanoyl-sn-glycerol 3-phosphate + Palmitoyl-ACP (n-C16:0ACP) => acyl carrier protein + 1,2-dihexadecanoyl-sn-glycerol 3-phosphate  (cytosol)
   Genes: ERR1022358.contigs.RAST.CDS.2355

76. 1-hexadec-7-enoyl-sn-glycerol 3-phosphate O-acyltransferase (n-C16:1), EC 2.3.1.51
   1-hexadec-9-enoyl-sn-glycerol 3-phosphate + cis-hexadec-9-enoyl-[acyl-carrier protein] (n-C16:1) => acyl carrier protein + 1,2-dihexadec-9-enoyl-sn-glycerol 3-phosphate  (cytosol)
   Genes: ERR1022358.contigs.RAST.CDS.2355

77. CDP-diacylglycerol synthetase (n-C16:1), EC 2.7.7.41
   CTP + H+ + 1,2-dihexadec-9-enoyl-sn-glycerol 3-phosphate => CDP-1,2-dihexadec-9-enoylglycerol + Diphosphate  (cytosol)
   Genes: ERR1022358.contigs.RAST.CDS.2617

78. Phosphatidylserine syntase (n-C16:1), EC 2.7.8.8
   CDP-1,2-dihexadec-9-enoylglycerol + L-serine => CMP + H+ + phosphatidylserine (dihexadec-9-enoyl, n-C16:1)  (cytosol)
   Genes: ERR1022358.contigs.RAST.CDS.2654

79. Phosphatidylserine decarboxylase (n-C16:1), EC 4.1.1.65
   H+ + phosphatidylserine (dihexadec-9-enoyl, n-C16:1) => CO2 + phosphatidylethanolamine (dihexadec-9enoyl, n-C16:1)  (cytosol)
   Genes: ERR1022358.contigs.RAST.CDS.2653

80. 1-octadec-7-enoyl-sn-glycerol 3-phosphate O-acyltransferase (n-C18:1), EC 2.3.1.51
   1-octadec-11-enoyl-sn-glycerol 3-phosphate + cis-octadec-11-enoyl-[acyl-carrier protein] (n-C18:1) => acyl carrier protein + 1,2-dioctadec-11-enoyl-sn-glycerol 3-phosphate  (cytosol)
   Genes: ERR1022358.contigs.RAST.CDS.2355

81. CDP-diacylglycerol synthetase (n-C18:1), EC 2.7.7.41
   CTP + H+ + 1,2-dioctadec-11-enoyl-sn-glycerol 3-phosphate => CDP-1,2-dioctadec-11-enoylglycerol + Diphosphate  (cytosol)
   Genes: ERR1022358.contigs.RAST.CDS.2617

82. Phosphatidylserine syntase (n-C18:1), EC 2.7.8.8
   CDP-1,2-dioctadec-11-enoylglycerol + L-serine => CMP + H+ + phosphatidylserine (dioctadec-11-enoyl, n-C18:1)  (cytosol)
   Genes: ERR1022358.contigs.RAST.CDS.2654

83. Phosphatidylserine decarboxylase (n-C18:1), EC 4.1.1.65
   H+ + phosphatidylserine (dioctadec-11-enoyl, n-C18:1) => CO2 + phosphatidylethanolamine (dioctadec-11-enoyl, n-C18:1)  (cytosol)
   Genes: ERR1022358.contigs.RAST.CDS.2653

84. diacylglycerol kinase (n-C12:0), EC 2.7.1.107
   1,2-Diacyl-sn-glycerol (didodecanoyl, n-C12:0) + ATP => ADP + H+ + 1,2-didodecanoyl-sn-glycerol 3-phosphate  (cytosol)
   Genes: ERR1022358.contigs.RAST.CDS.1811

85. diacylglycerol kinase (n-C14:0), EC 2.7.1.107
   1,2-Diacyl-sn-glycerol (ditetradecanoyl, n-C14:0) + ATP => ADP + H+ + 1,2-ditetradecanoyl-sn-glycerol 3-phosphate  (cytosol)
   Genes: ERR1022358.contigs.RAST.CDS.1811

86. diacylglycerol kinase (n-C14:1), EC 2.7.1.107
   1,2-Diacyl-sn-glycerol (ditetradec-7-enoyl, n-C14:1) + ATP => ADP + H+ + 1,2-ditetradec-7-enoyl-sn-glycerol 3-phosphate  (cytosol)
   Genes: ERR1022358.contigs.RAST.CDS.1811

87. diacylglycerol kinase (n-C16:0), EC 2.7.1.107
   1,2-Diacyl-sn-glycerol (dihexadecanoyl, n-C16:0) + ATP => ADP + H+ + 1,2-dihexadecanoyl-sn-glycerol 3-phosphate  (cytosol)
   Genes: ERR1022358.contigs.RAST.CDS.1811

88. diacylglycerol kinase (n-C16:1), EC 2.7.1.107
   1,2-Diacyl-sn-glycerol (dihexadec-9-enoyl, n-C16:1) + ATP => ADP + H+ + 1,2-dihexadec-9-enoyl-sn-glycerol 3-phosphate  (cytosol)
   Genes: ERR1022358.contigs.RAST.CDS.1811

89. diacylglycerol kinase (n-C18:0), EC 2.7.1.107
   1,2-Diacyl-sn-glycerol (dioctadecanoyl, n-C18:0) + ATP => ADP + H+ + 1,2-dioctadecanoyl-sn-glycerol 3-phosphate  (cytosol)
   Genes: ERR1022358.contigs.RAST.CDS.1811

90. diacylglycerol kinase (n-C18:1), EC 2.7.1.107
   1,2-Diacyl-sn-glycerol (dioctadec-11-enoyl, n-C18:1) + ATP => ADP + H+ + 1,2-dioctadec-11-enoyl-sn-glycerol 3-phosphate  (cytosol)
   Genes: ERR1022358.contigs.RAST.CDS.1811

91. Glycerophosphodiester Phosphodiesterase (Glycerophosphocholine), EC 3.1.4.2, 3.1.4.46
   sn-Glycero-3-phosphocholine + H2O => Choline + Glycerol 3-phosphate + H+  (cytosol)
   Genes: ERR1022358.contigs.RAST.CDS.4474

92. glycerol-3-phosphate acyltransferase (C18:0), EC 2.3.1.15
   Glycerol 3-phosphate + Octadecanoyl-ACP (n-C18:0ACP) => 1-octadecanoyl-sn-glycerol 3-phosphate + acyl carrier protein  (cytosol)

93. 1-octadecanoyl-sn-glycerol 3-phosphate O-acyltransferase (n-C18:0), EC 2.3.1.51
   1-octadecanoyl-sn-glycerol 3-phosphate + Octadecanoyl-ACP (n-C18:0ACP) => acyl carrier protein + 1,2-dioctadecanoyl-sn-glycerol 3-phosphate  (cytosol)
   Genes: ERR1022358.contigs.RAST.CDS.2355

94. Glycerol-3-Phosphate Dehydrogenase (NAD), EC 1.1.1.94
   Glycerol 3-phosphate + NAD+ <=> Dihydroxyacetone phosphate + H+ + NADH  (cytosol)
   Genes: ERR1022358.contigs.RAST.CDS.3380

95. Alkaline Phosphatase, EC 3.1.3.1
   Dihydroxyacetone phosphate + H2O => glycerone + phosphate  (cytosol)
   Genes: ERR1022358.contigs.RAST.CDS.953 or ERR1022358.contigs.RAST.CDS.2421

96. glycerol-3-phosphate dehydrogenase (NADP), EC 1.1.1.94
   Glycerol 3-phosphate + NADP+ => Dihydroxyacetone phosphate + H+ + NADPH  (cytosol)
   Genes: ERR1022358.contigs.RAST.CDS.3380

97. Glycerophosphodiester phosphodiesterase (Glycerophosphoethanolamine), EC 3.1.4.46
   sn-Glycero-3-phosphoethanolamine + H2O => Ethanolamine + Glycerol 3-phosphate + H+  (cytosol)
   Genes: ERR1022358.contigs.RAST.CDS.4474

98. Glycerophosphodiester phosphodiesterase (Glycerophosphoglycerol), EC 3.1.4.46
   Glycerophosphoglycerol + H2O => Glycerol 3-phosphate + Glycerol + H+  (cytosol)
   Genes: ERR1022358.contigs.RAST.CDS.4474

99. anteisoheptadecanoyl-Diacylglycerol kinase, EC 2.7.1.107
   1,2-Dianteisoheptadecanoyl-sn-glycerol + ATP => ADP + H+ + 1,2-dianteisoheptadecanoyl-sn-glycerol 3-phosphate (14-methyl-hexadecanoyl, anteiso-C17)  (cytosol)
   Genes: ERR1022358.contigs.RAST.CDS.1811

100. anteisopentadecanoyl-Diacylglycerol kinase, EC 2.7.1.107
   1,2-Dianteisopentadecanoyl-sn-glycerol + ATP => ADP + H+ + 1,2-dianteisopentadecanoyl-sn-glycerol 3-phosphate (12-methyl-tetradecanoyl, anteiso-C15)  (cytosol)
   Genes: ERR1022358.contigs.RAST.CDS.1811

101. isoheptadecanoyl-Diacylglycerol kinase, EC 2.7.1.107
   1,2-Diisoheptadecanoyl-sn-glycerol + ATP => ADP + H+ + 1,2-diisoheptadecanoyl-sn-glycerol 3-phosphate (15-methyl-hexadecanoyl, iso-C17)  (cytosol)
   Genes: ERR1022358.contigs.RAST.CDS.1811

102. isohexadecanoyl-Diacylglycerol kinase, EC 2.7.1.107
   1,2-Diisohexadecanoyl-sn-glycerol + ATP => ADP + H+ + 1,2-diisohexadecanoyl-sn-glycerol 3-phosphate (14-methyl-pentadecanoyl, iso-C16)  (cytosol)
   Genes: ERR1022358.contigs.RAST.CDS.1811

103. isopentadecanoyl-Diacylglycerol kinase, EC 2.7.1.107
   1,2-Diisopentadecanoyl-sn-glycerol + ATP => ADP + H+ + 1,2-diisopentadecanoyl-sn-glycerol 3-phosphate (13-methyl-tetradecanoyl, iso-C15)  (cytosol)
   Genes: ERR1022358.contigs.RAST.CDS.1811

104. isotetradecanoyl-Diacylglycerol kinase, EC 2.7.1.107
   1,2-Diisotetradecanoyl-sn-glycerol + ATP => ADP + H+ + 1,2-diisotetradecanoyl-sn-glycerol 3-phosphate (12-methyl-tridecanoyl, iso-C14)  (cytosol)
   Genes: ERR1022358.contigs.RAST.CDS.1811

105. phosphatidylglycerol phosphate phosphatase (n-C14:0), EC 3.1.3.27
   H2O + Phosphatidylglycerophosphate (didodecanoyl, n-C12:0) => Phosphatidylglycerol (didodecanoyl, n-C12:0) + phosphate  (cytosol)
   Genes: ERR1022358.contigs.RAST.CDS.3236

106. phosphatidylglycerol phosphate phosphatase (n-C14:0), EC 3.1.3.27
   H2O + Phosphatidylglycerophosphate (ditetradecanoyl, n-C14:0) => Phosphatidylglycerol (ditetradecanoyl, n-C14:0) + phosphate  (cytosol)
   Genes: ERR1022358.contigs.RAST.CDS.3236

107. phosphatidylglycerol phosphate phosphatase (n-C14:1), EC 3.1.3.27
   H2O + Phosphatidylglycerophosphate (ditetradec-7-enoyl, n-C14:1) => Phosphatidylglycerol (ditetradec-7-enoyl, n-C14:1) + phosphate  (cytosol)
   Genes: ERR1022358.contigs.RAST.CDS.3236

108. phosphatidylglycerol phosphate phosphatase (n-C16:0), EC 3.1.3.27
   H2O + Phosphatidylglycerophosphate (dihexadecanoyl, n-C16:0) => Phosphatidylglycerol (dihexadecanoyl, n-C16:0) + phosphate  (cytosol)
   Genes: ERR1022358.contigs.RAST.CDS.3236

109. phosphatidylglycerol phosphate phosphatase (n-C16:1), EC 3.1.3.27
   H2O + Phosphatidylglycerophosphate (dihexadec-9-enoyl, n-C16:1) => Phosphatidylglycerol (dihexadec-9-enoyl, n-C16:1) + phosphate  (cytosol)
   Genes: ERR1022358.contigs.RAST.CDS.3236

110. phosphatidylglycerol phosphate phosphatase (n-C18:1), EC 3.1.3.27
   H2O + Phosphatidylglycerophosphate (dioctadec-11-enoyl, n-C18:1) => Phosphatidylglycerol (dioctadec-11-enoyl, n-C18:1) + phosphate  (cytosol)
   Genes: ERR1022358.contigs.RAST.CDS.3236

111. anteisopentadecanoyl-Phosphatidylglycerophosphate phosphohydrolase, EC 3.1.3.27
   H2O + Phosphatidylglycerophosphate (12-methyl-tetradecanoyl, anteiso-C15) => Phosphatidylglycerol (12-methyl-tetradecanoyl, anteiso-C15) + phosphate  (cytosol)
   Genes: ERR1022358.contigs.RAST.CDS.3236

112. isotetradecanoyl-Phosphatidylglycerophosphate phosphohydrolase, EC 3.1.3.27
   H2O + Phosphatidylglycerophosphate (12-methyltridecanoyl, iso-C14) => Phosphatidylglycerol (12-methyltridecanoyl, iso-C14) + phosphate  (cytosol)
   Genes: ERR1022358.contigs.RAST.CDS.3236

113. isopentadecanoyl-Phosphatidylglycerophosphate phosphohydrolase, EC 3.1.3.27
   H2O + Phosphatidylglycerophosphate (13-methyltetradecanoyl, iso-C15) => Phosphatidylglycerol (13-methyltetradecanoyl, iso-C15) + phosphate  (cytosol)
   Genes: ERR1022358.contigs.RAST.CDS.3236

114. isohexadecanoyl-Phosphatidylglycerophosphate phosphohydrolase, EC 3.1.3.27
   H2O + Phosphatidylglycerophosphate (14-methylpentadecanoyl, iso-C16) => Phosphatidylglycerol (14-methylpentadecanoyl, iso-C16) + phosphate  (cytosol)
   Genes: ERR1022358.contigs.RAST.CDS.3236

Genes: ERR1022358.contigs.RAST.CDS.1330, ERR1022358.contigs.RAST.CDS.2355, ERR1022358.contigs.RAST.CDS.953, ERR1022358.contigs.RAST.CDS.2421, ERR1022358.contigs.RAST.CDS.4125, ERR1022358.contigs.RAST.CDS.2634, ERR1022358.contigs.RAST.CDS.1811, ERR1022358.contigs.RAST.CDS.2617, ERR1022358.contigs.RAST.CDS.3380, ERR1022358.contigs.RAST.CDS.4474, ERR1022358.contigs.RAST.CDS.3236, ERR1022358.contigs.RAST.CDS.2653, ERR1022358.contigs.RAST.CDS.2654

Subsystem: Glycerophospholipid metabolism